results_no_weight_file (opencobra/cobratoolbox): Glycerophospholipid Metabolism (part 1 of 2)
Organism: Escherichia coli str. K-12 substr. MG1655
225 reactions and 20 genes.

1. aldose reductase (acetol) (ALR4x)
   Acetol + H+ + Nicotinamide adenine dinucleotide - reduced → (R)-Propane-1,2-diol + Nicotinamide adenine dinucleotide  (cytosol)
   Genes: gldA
   Evidence: PMID 10049880

2. Glycerophosphodiester phosphodiesterase (Glycerophosphocholine) (GPDDA1), EC 3.1.4.46
   sn-Glycero-3-phosphocholine + H2O → Choline + Glycerol 3-phosphate + H+  (cytosol)
   Genes: ugpQ
   Evidence: PMID 2842304

3. glycerol-3-phosphate acyltransferase (C12:0) (G3PAT120), EC 2.3.1.15
   Dodecanoyl-ACP (n-C12:0ACP) + Glycerol 3-phosphate → 1-dodecanoyl-sn-glycerol 3-phosphate + acyl carrier protein  (cytosol)
   Genes: plsB

4. 1-tetradecanoyl-sn-glycerol 3-phosphate O-acyltransferase (n-C12:0) (AGPAT120), EC 2.3.1.51
   1-dodecanoyl-sn-glycerol 3-phosphate + Dodecanoyl-ACP (n-C12:0ACP) → acyl carrier protein + 1,2-didodecanoyl-sn-glycerol 3-phosphate  (cytosol)
   Genes: plsC

5. CDP-diacylglycerol synthetase (n-C12:0) (DASYN120), EC 2.7.7.41
   CTP + H+ + 1,2-didodecanoyl-sn-glycerol 3-phosphate → CDP-1,2-didodecanoylglycerol + Diphosphate  (cytosol)
   Genes: cdsA
   Note: AMF
not sure of reversibility

6. CDP-Diacylglycerol pyrophostatase (n-C12:0) (CDAPPA120), EC 3.6.1.26
   CDP-1,2-didodecanoylglycerol + H2O → CMP + 2 H+ + 1,2-didodecanoyl-sn-glycerol 3-phosphate  (cytosol)
   Genes: cdh

7. Phosphatidate phosphatase (n-C12:0) (PAPA120), EC 3.1.3.4
   H2O + 1,2-didodecanoyl-sn-glycerol 3-phosphate → 1,2-Diacyl-sn-glycerol (didodecanoyl, n-C12:0) + Phosphate  (cytosol)
   Genes: pgpB
   Evidence: PMID 9370315, 2846511

8. diacylglycerol kinase (n-C12:0) (DAGK120), EC 2.7.1.107
   1,2-Diacyl-sn-glycerol (didodecanoyl, n-C12:0) + ATP → ADP + H+ + 1,2-didodecanoyl-sn-glycerol 3-phosphate  (cytosol)
   Genes: dgkA

9. Phosphatidylglycerol synthase (n-C12:0) (PGSA120), EC 2.7.8.5
   CDP-1,2-didodecanoylglycerol + Glycerol 3-phosphate → CMP + H+ + Phosphatidylglycerophosphate (didodecanoyl, n-C12:0)  (cytosol)
   Genes: pgsA

10. phosphatidylglycerol phosphate phosphatase (n-C14:0) (PGPP120), EC 3.1.3.27
   H2O + Phosphatidylglycerophosphate (didodecanoyl, n-C12:0) → Phosphatidylglycerol (didodecanoyl, n-C12:0) + Phosphate  (cytosol)
   Genes: (pgpA) or (pgpB)
   Evidence: PMID 14527277, 2846511

11. Lysophospholipase L2 (acyltransferase, 2-acyl-glycerophosphoethanolamine, n-C12:0) (LPLIPAL2ATE120)
   2-Acyl-sn-glycero-3-phosphoethanolamine (n-C12:0) + Phosphatidylglycerol (didodecanoyl, n-C12:0) → acyl phosphatidylglycerol (n-C12:0) + sn-Glycero-3-phosphoethanolamine  (cytosol)
   Genes: pldB
   Evidence: PMID 3908447

12. Glycerophosphodiester phosphodiesterase (Glycerophosphoethanolamine) (GPDDA2), EC 3.1.4.46
   sn-Glycero-3-phosphoethanolamine + H2O → Ethanolamine + Glycerol 3-phosphate + H+  (cytosol)
   Genes: ugpQ
   Evidence: PMID 2842304

13. glycerol-3-phosphate acyltransferase (C14:0) (G3PAT140), EC 2.3.1.15
   Glycerol 3-phosphate + Myristoyl-ACP (n-C14:0ACP) → 1-tetradecanoyl-sn-glycerol 3-phosphate + acyl carrier protein  (cytosol)
   Genes: plsB

14. 1-tetradecanoyl-sn-glycerol 3-phosphate O-acyltransferase (n-C14:0) (AGPAT140), EC 2.3.1.51
   1-tetradecanoyl-sn-glycerol 3-phosphate + Myristoyl-ACP (n-C14:0ACP) → acyl carrier protein + 1,2-ditetradecanoyl-sn-glycerol 3-phosphate  (cytosol)
   Genes: plsC

15. CDP-diacylglycerol synthetase (n-C14:0) (DASYN140), EC 2.7.7.41
   CTP + H+ + 1,2-ditetradecanoyl-sn-glycerol 3-phosphate → CDP-1,2-ditetradecanoylglycerol + Diphosphate  (cytosol)
   Genes: cdsA
   Note: AMF
not sure of reversibility

16. CDP-Diacylglycerol pyrophostatase (n-C14:0) (CDAPPA140), EC 3.6.1.26
   CDP-1,2-ditetradecanoylglycerol + H2O → CMP + 2 H+ + 1,2-ditetradecanoyl-sn-glycerol 3-phosphate  (cytosol)
   Genes: cdh

17. Phosphatidate phosphatase (n-C14:0) (PAPA140), EC 3.1.3.4
   H2O + 1,2-ditetradecanoyl-sn-glycerol 3-phosphate → 1,2-Diacyl-sn-glycerol (ditetradecanoyl, n-C14:0) + Phosphate  (cytosol)
   Genes: pgpB
   Evidence: PMID 9370315, 2846511

18. diacylglycerol kinase (n-C14:0) (DAGK140), EC 2.7.1.107
   1,2-Diacyl-sn-glycerol (ditetradecanoyl, n-C14:0) + ATP → ADP + H+ + 1,2-ditetradecanoyl-sn-glycerol 3-phosphate  (cytosol)
   Genes: dgkA

19. Phosphatidylglycerol synthase (n-C14:0) (PGSA140), EC 2.7.8.5
   CDP-1,2-ditetradecanoylglycerol + Glycerol 3-phosphate → CMP + H+ + Phosphatidylglycerophosphate (ditetradecanoyl, n-C14:0)  (cytosol)
   Genes: pgsA

20. phosphatidylglycerol phosphate phosphatase (n-C14:0) (PGPP140), EC 3.1.3.27
   H2O + Phosphatidylglycerophosphate (ditetradecanoyl, n-C14:0) → Phosphatidylglycerol (ditetradecanoyl, n-C14:0) + Phosphate  (cytosol)
   Genes: (pgpA) or (pgpB)
   Evidence: PMID 14527277, 2846511

21. Lysophospholipase L2 (acyltransferase, 2-acyl-glycerophosphoethanolamine, n-C14:0) (LPLIPAL2ATE140)
   2-Acyl-sn-glycero-3-phosphoethanolamine (n-C14:0) + Phosphatidylglycerol (ditetradecanoyl, n-C14:0) → acyl phosphatidylglycerol (n-C14:0) + sn-Glycero-3-phosphoethanolamine  (cytosol)
   Genes: pldB
   Evidence: PMID 3908447

22. Lysophospholipase L2 (acyltransferase, 2-acyl-glycerophosphoglycerol, n-C14:0) (LPLIPAL2ATG140)
   2-Acyl-sn-glycero-3-phosphoglycerol (n-C14:0) + Phosphatidylglycerol (ditetradecanoyl, n-C14:0) → acyl phosphatidylglycerol (n-C14:0) + Glycerophosphoglycerol  (cytosol)
   Genes: pldB
   Evidence: PMID 3908447

23. Glycerophosphodiester phosphodiesterase (Glycerophosphoglycerol) (GPDDA4), EC 3.1.4.46
   Glycerophosphoglycerol + H2O → Glycerol 3-phosphate + Glycerol + H+  (cytosol)
   Genes: ugpQ
   Evidence: PMID 2842304

24. glycerol-3-phosphate acyltransferase (C14:1) (G3PAT141), EC 2.3.1.15
   Glycerol 3-phosphate + cis-tetradec-7-enoyl-[acyl-carrier protein] (n-C14:1) → 1-tetradec-7-enoyl-sn-glycerol 3-phosphate + acyl carrier protein  (cytosol)
   Genes: plsB

25. 1-tetradec-7-enoyl-sn-glycerol 3-phosphate O-acyltransferase (n-C14:1) (AGPAT141), EC 2.3.1.51
   1-tetradec-7-enoyl-sn-glycerol 3-phosphate + cis-tetradec-7-enoyl-[acyl-carrier protein] (n-C14:1) → acyl carrier protein + 1,2-ditetradec-7-enoyl-sn-glycerol 3-phosphate  (cytosol)
   Genes: plsC

26. CDP-diacylglycerol synthetase (n-C14:1) (DASYN141), EC 2.7.7.41
   CTP + H+ + 1,2-ditetradec-7-enoyl-sn-glycerol 3-phosphate → CDP-1,2-ditetradec-7-enoylglycerol + Diphosphate  (cytosol)
   Genes: cdsA
   Note: AMF
not sure of reversibility

27. CDP-Diacylglycerol pyrophostatase (n-C14:1) (CDAPPA141), EC 3.6.1.26
   CDP-1,2-ditetradec-7-enoylglycerol + H2O → CMP + 2 H+ + 1,2-ditetradec-7-enoyl-sn-glycerol 3-phosphate  (cytosol)
   Genes: cdh

28. Phosphatidate phosphatase (n-C14:1) (PAPA141), EC 3.1.3.4
   H2O + 1,2-ditetradec-7-enoyl-sn-glycerol 3-phosphate → 1,2-Diacyl-sn-glycerol (ditetradec-7-enoyl, n-C14:1) + Phosphate  (cytosol)
   Genes: pgpB
   Evidence: PMID 9370315, 2846511

29. diacylglycerol kinase (n-C14:1) (DAGK141), EC 2.7.1.107
   1,2-Diacyl-sn-glycerol (ditetradec-7-enoyl, n-C14:1) + ATP → ADP + H+ + 1,2-ditetradec-7-enoyl-sn-glycerol 3-phosphate  (cytosol)
   Genes: dgkA

30. Phosphatidylglycerol synthase (n-C14:1) (PGSA141), EC 2.7.8.5
   CDP-1,2-ditetradec-7-enoylglycerol + Glycerol 3-phosphate → CMP + H+ + Phosphatidylglycerophosphate (ditetradec-7-enoyl, n-C14:1)  (cytosol)
   Genes: pgsA

31. phosphatidylglycerol phosphate phosphatase (n-C14:1) (PGPP141), EC 3.1.3.27
   H2O + Phosphatidylglycerophosphate (ditetradec-7-enoyl, n-C14:1) → Phosphatidylglycerol (ditetradec-7-enoyl, n-C14:1) + Phosphate  (cytosol)
   Genes: (pgpA) or (pgpB)
   Evidence: PMID 14527277, 2846511

32. Lysophospholipase L2 (acyltransferase, 2-acyl-glycerophosphoethanolamine, n-C14:1) (LPLIPAL2ATE141)
   2-Acyl-sn-glycero-3-phosphoethanolamine (n-C14:1) + Phosphatidylglycerol (ditetradec-7-enoyl, n-C14:1) → acyl phosphatidylglycerol (n-C14:1) + sn-Glycero-3-phosphoethanolamine  (cytosol)
   Genes: pldB
   Evidence: PMID 3908447

33. Lysophospholipase L2 (acyltransferase, 2-acyl-glycerophosphoglycerol, n-C14:1) (LPLIPAL2ATG141)
   2-Acyl-sn-glycero-3-phosphoglycerol (n-C14:1) + Phosphatidylglycerol (ditetradec-7-enoyl, n-C14:1) → acyl phosphatidylglycerol (n-C14:1) + Glycerophosphoglycerol  (cytosol)
   Genes: pldB
   Evidence: PMID 3908447

34. Phosphatidylserine syntase (n-C14:1) (PSSA141), EC 2.7.8.8
   CDP-1,2-ditetradec-7-enoylglycerol + L-Serine → CMP + H+ + phosphatidylserine (ditetradec-7-enoyl, n-C14:1)  (cytosol)
   Genes: pssA
   Note: AMF - not sure of reversibility

35. Phosphatidylserine decarboxylase (n-C14:1) (PSD141), EC 4.1.1.65
   H+ + phosphatidylserine (ditetradec-7-enoyl, n-C14:1) → CO2 + phosphatidylethanolamine (ditetradec-7-enoyl, n-C14:1)  (cytosol)
   Genes: psd

36. glycerol-3-phosphate acyltransferase (C16:0) (G3PAT160), EC 2.3.1.15
   Glycerol 3-phosphate + Palmitoyl-ACP (n-C16:0ACP) → 1-hexadecanoyl-sn-glycerol 3-phosphate + acyl carrier protein  (cytosol)
   Genes: plsB

37. 1-hexadecanoyl-sn-glycerol 3-phosphate O-acyltransferase (n-C16:0) (AGPAT160), EC 2.3.1.51
   1-hexadecanoyl-sn-glycerol 3-phosphate + Palmitoyl-ACP (n-C16:0ACP) → acyl carrier protein + 1,2-dihexadecanoyl-sn-glycerol 3-phosphate  (cytosol)
   Genes: plsC

38. CDP-diacylglycerol synthetase (n-C16:0) (DASYN160), EC 2.7.7.41
   CTP + H+ + 1,2-dihexadecanoyl-sn-glycerol 3-phosphate → CDP-1,2-dihexadecanoylglycerol + Diphosphate  (cytosol)
   Genes: cdsA
   Note: AMF
not sure of reversibility

39. CDP-Diacylglycerol pyrophostatase (n-C16:0) (CDAPPA160), EC 3.6.1.26
   CDP-1,2-dihexadecanoylglycerol + H2O → CMP + 2 H+ + 1,2-dihexadecanoyl-sn-glycerol 3-phosphate  (cytosol)
   Genes: cdh

40. Phosphatidate phosphatase (n-C16:0) (PAPA160), EC 3.1.3.4
   H2O + 1,2-dihexadecanoyl-sn-glycerol 3-phosphate → 1,2-Diacyl-sn-glycerol (dihexadecanoyl, n-C16:0) + Phosphate  (cytosol)
   Genes: pgpB
   Evidence: PMID 9370315, 2846511

41. diacylglycerol kinase (n-C16:0) (DAGK160), EC 2.7.1.107
   1,2-Diacyl-sn-glycerol (dihexadecanoyl, n-C16:0) + ATP → ADP + H+ + 1,2-dihexadecanoyl-sn-glycerol 3-phosphate  (cytosol)
   Genes: dgkA

42. Phosphatidylglycerol synthase (n-C16:0) (PGSA160), EC 2.7.8.5
   CDP-1,2-dihexadecanoylglycerol + Glycerol 3-phosphate → CMP + H+ + Phosphatidylglycerophosphate (dihexadecanoyl, n-C16:0)  (cytosol)
   Genes: pgsA

43. phosphatidylglycerol phosphate phosphatase (n-C16:0) (PGPP160), EC 3.1.3.27
   H2O + Phosphatidylglycerophosphate (dihexadecanoyl, n-C16:0) → Phosphatidylglycerol (dihexadecanoyl, n-C16:0) + Phosphate  (cytosol)
   Genes: (pgpA) or (pgpB)
   Evidence: PMID 14527277, 2846511

44. Lysophospholipase L2 (acyltransferase, 2-acyl-glycerophosphoethanolamine, n-C16:0) (LPLIPAL2ATE160)
   2-Acyl-sn-glycero-3-phosphoethanolamine (n-C16:0) + Phosphatidylglycerol (dihexadecanoyl, n-C16:0) → acyl phosphatidylglycerol (n-C16:0) + sn-Glycero-3-phosphoethanolamine  (cytosol)
   Genes: pldB
   Evidence: PMID 3908447

45. Lysophospholipase L2 (acyltransferase, 2-acyl-glycerophosphoglycerol, n-C16:0) (LPLIPAL2ATG160)
   2-Acyl-sn-glycero-3-phosphoglycerol (n-C16:0) + Phosphatidylglycerol (dihexadecanoyl, n-C16:0) → acyl phosphatidylglycerol (n-C16:0) + Glycerophosphoglycerol  (cytosol)
   Genes: pldB
   Evidence: PMID 3908447

46. Phosphatidylserine syntase (n-C16:0) (PSSA160), EC 2.7.8.8
   CDP-1,2-dihexadecanoylglycerol + L-Serine → CMP + H+ + phosphatidylserine (dihexadecanoyl, n-C16:0)  (cytosol)
   Genes: pssA
   Note: AMF - not sure of reversibility

47. Phosphatidylserine decarboxylase (n-C16:0) (PSD160), EC 4.1.1.65
   H+ + phosphatidylserine (dihexadecanoyl, n-C16:0) → CO2 + phosphatidylethanolamine (dihexadecanoyl, n-C16:0)  (cytosol)
   Genes: psd

48. glycerol-3-phosphate acyltransferase (C16:1) (G3PAT161), EC 2.3.1.15
   Glycerol 3-phosphate + cis-hexadec-9-enoyl-[acyl-carrier protein] (n-C16:1) → 1-hexadec-9-enoyl-sn-glycerol 3-phosphate + acyl carrier protein  (cytosol)
   Genes: plsB

49. 1-hexadec-7-enoyl-sn-glycerol 3-phosphate O-acyltransferase (n-C16:1) (AGPAT161), EC 2.3.1.51
   1-hexadec-9-enoyl-sn-glycerol 3-phosphate + cis-hexadec-9-enoyl-[acyl-carrier protein] (n-C16:1) → acyl carrier protein + 1,2-dihexadec-9-enoyl-sn-glycerol 3-phosphate  (cytosol)
   Genes: plsC

50. CDP-diacylglycerol synthetase (n-C16:1) (DASYN161), EC 2.7.7.41
   CTP + H+ + 1,2-dihexadec-9-enoyl-sn-glycerol 3-phosphate → CDP-1,2-dihexadec-9-enoylglycerol + Diphosphate  (cytosol)
   Genes: cdsA
   Note: AMF
not sure of reversibility

51. CDP-Diacylglycerol pyrophostatase (n-C16:1) (CDAPPA161), EC 3.6.1.26
   CDP-1,2-dihexadec-9-enoylglycerol + H2O → CMP + 2 H+ + 1,2-dihexadec-9-enoyl-sn-glycerol 3-phosphate  (cytosol)
   Genes: cdh

52. Phosphatidate phosphatase (n-C16:1) (PAPA161), EC 3.1.3.4
   H2O + 1,2-dihexadec-9-enoyl-sn-glycerol 3-phosphate → 1,2-Diacyl-sn-glycerol (dihexadec-9-enoyl, n-C16:1) + Phosphate  (cytosol)
   Genes: pgpB
   Evidence: PMID 9370315, 2846511

53. diacylglycerol kinase (n-C16:1) (DAGK161), EC 2.7.1.107
   1,2-Diacyl-sn-glycerol (dihexadec-9-enoyl, n-C16:1) + ATP → ADP + H+ + 1,2-dihexadec-9-enoyl-sn-glycerol 3-phosphate  (cytosol)
   Genes: dgkA

54. Phosphatidylglycerol synthase (n-C16:1) (PGSA161), EC 2.7.8.5
   CDP-1,2-dihexadec-9-enoylglycerol + Glycerol 3-phosphate → CMP + H+ + Phosphatidylglycerophosphate (dihexadec-9-enoyl, n-C16:1)  (cytosol)
   Genes: pgsA

55. phosphatidylglycerol phosphate phosphatase (n-C16:1) (PGPP161), EC 3.1.3.27
   H2O + Phosphatidylglycerophosphate (dihexadec-9-enoyl, n-C16:1) → Phosphatidylglycerol (dihexadec-9-enoyl, n-C16:1) + Phosphate  (cytosol)
   Genes: (pgpB) or (pgpA)
   Evidence: PMID 14527277, 2846511

56. cyclopropane fatty acid synthase (Phosphatidylglycerol, n-C16:0) (CFAS160G), EC 2.1.1.79
   2 S-Adenosyl-L-methionine + Phosphatidylglycerol (dihexadec-9-enoyl, n-C16:1) → 2 S-Adenosyl-L-homocysteine + cyclopropane phosphatidylglycerol (dihexadec-9,10-cyclo-anoyl, n-C16:0 cyclo) + 2 H+  (cytosol)
   Genes: cfa
   Evidence: PMID 9409147

57. Lysophospholipase L2 (acyltransferase, 2-acyl-glycerophosphoethanolamine, n-C16:1) (LPLIPAL2ATE161)
   2-Acyl-sn-glycero-3-phosphoethanolamine (n-C16:1) + Phosphatidylglycerol (dihexadec-9-enoyl, n-C16:1) → acyl phosphatidylglycerol (n-C16:1) + sn-Glycero-3-phosphoethanolamine  (cytosol)
   Genes: pldB
   Evidence: PMID 3908447

58. Lysophospholipase L2 (acyltransferase, 2-acyl-glycerophosphoglycerol, n-C16:1) (LPLIPAL2ATG161)
   2-Acyl-sn-glycero-3-phosphoglycerol (n-C16:1) + Phosphatidylglycerol (dihexadec-9-enoyl, n-C16:1) → acyl phosphatidylglycerol (n-C16:1) + Glycerophosphoglycerol  (cytosol)
   Genes: pldB
   Evidence: PMID 3908447

59. Phosphatidylserine syntase (n-C16:1) (PSSA161), EC 2.7.8.8
   CDP-1,2-dihexadec-9-enoylglycerol + L-Serine → CMP + H+ + phosphatidylserine (dihexadec-9-enoyl, n-C16:1)  (cytosol)
   Genes: pssA
   Note: AMF - not sure of reversibility

60. Phosphatidylserine decarboxylase (n-C16:1) (PSD161), EC 4.1.1.65
   H+ + phosphatidylserine (dihexadec-9-enoyl, n-C16:1) → CO2 + phosphatidylethanolamine (dihexadec-9enoyl, n-C16:1)  (cytosol)
   Genes: psd

61. cyclopropane fatty acid synthase (Phosphatidylethanolamine, n-C16:0) (CFAS160E), EC 2.1.1.79
   2 S-Adenosyl-L-methionine + phosphatidylethanolamine (dihexadec-9enoyl, n-C16:1) → 2 S-Adenosyl-L-homocysteine + cyclopropane phosphatidylethanolamine (dihexadec-9,10-cyclo-anoyl, n-C16:0 cyclo) + 2 H+  (cytosol)
   Genes: cfa
   Evidence: PMID 9409147

62. glycerol-3-phosphate acyltransferase (C18:0) (G3PAT180), EC 2.3.1.15
   Glycerol 3-phosphate + Octadecanoyl-ACP (n-C18:0ACP) → 1-octadecanoyl-sn-glycerol 3-phosphate + acyl carrier protein  (cytosol)
   Genes: plsB

63. 1-octadecanoyl-sn-glycerol 3-phosphate O-acyltransferase (n-C18:0) (AGPAT180), EC 2.3.1.51
   1-octadecanoyl-sn-glycerol 3-phosphate + Octadecanoyl-ACP (n-C18:0ACP) → acyl carrier protein + 1,2-dioctadecanoyl-sn-glycerol 3-phosphate  (cytosol)
   Genes: plsC

64. CDP-diacylglycerol synthetase (n-C18:0) (DASYN180), EC 2.7.7.41
   CTP + H+ + 1,2-dioctadecanoyl-sn-glycerol 3-phosphate → CDP-1,2-dioctadecanoylglycerol + Diphosphate  (cytosol)
   Genes: cdsA
   Note: AMF
not sure of reversibility

65. CDP-Diacylglycerol pyrophostatase (n-C18:0) (CDAPPA180), EC 3.6.1.26
   CDP-1,2-dioctadecanoylglycerol + H2O → CMP + 2 H+ + 1,2-dioctadecanoyl-sn-glycerol 3-phosphate  (cytosol)
   Genes: cdh

66. Phosphatidate phosphatase (n-C18:0) (PAPA180), EC 3.1.3.4
   H2O + 1,2-dioctadecanoyl-sn-glycerol 3-phosphate → 1,2-Diacyl-sn-glycerol (dioctadecanoyl, n-C18:0) + Phosphate  (cytosol)
   Genes: pgpB
   Evidence: PMID 9370315, 2846511

67. diacylglycerol kinase (n-C18:0) (DAGK180), EC 2.7.1.107
   1,2-Diacyl-sn-glycerol (dioctadecanoyl, n-C18:0) + ATP → ADP + H+ + 1,2-dioctadecanoyl-sn-glycerol 3-phosphate  (cytosol)
   Genes: dgkA

68. Phosphatidylglycerol synthase (n-C18:0) (PGSA180), EC 2.7.8.5
   CDP-1,2-dioctadecanoylglycerol + Glycerol 3-phosphate → CMP + H+ + Phosphatidylglycerophosphate (dioctadecanoyl, n-C18:0)  (cytosol)
   Genes: pgsA

69. phosphatidylglycerol phosphate phosphatase (n-C18:0) (PGPP180), EC 3.1.3.27
   H2O + Phosphatidylglycerophosphate (dioctadecanoyl, n-C18:0) → Phosphatidylglycerol (dioctadecanoyl, n-C18:0) + Phosphate  (cytosol)
   Genes: (pgpB) or (pgpA)
   Evidence: PMID 14527277, 2846511

70. Lysophospholipase L2 (acyltransferase, 2-acyl-glycerophosphoethanolamine, n-C18:0) (LPLIPAL2ATE180)
   2-Acyl-sn-glycero-3-phosphoethanolamine (n-C18:0) + Phosphatidylglycerol (dioctadecanoyl, n-C18:0) → acyl phosphatidylglycerol (n-C18:0) + sn-Glycero-3-phosphoethanolamine  (cytosol)
   Genes: pldB
   Evidence: PMID 3908447

71. Lysophospholipase L2 (acyltransferase, 2-acyl-glycerophosphoglycerol, n-C18:0) (LPLIPAL2ATG180)
   2-Acyl-sn-glycero-3-phosphoglycerol (n-C18:0) + Phosphatidylglycerol (dioctadecanoyl, n-C18:0) → acyl phosphatidylglycerol (n-C18:0) + Glycerophosphoglycerol  (cytosol)
   Genes: pldB
   Evidence: PMID 3908447

72. Phosphatidylserine syntase (n-C18:0) (PSSA180), EC 2.7.8.8
   CDP-1,2-dioctadecanoylglycerol + L-Serine → CMP + H+ + phosphatidylserine (dioctadecanoyl, n-C18:0)  (cytosol)
   Genes: pssA
   Note: AMF - not sure of reversibility

73. Phosphatidylserine decarboxylase (n-C18:0) (PSD180), EC 4.1.1.65
   H+ + phosphatidylserine (dioctadecanoyl, n-C18:0) → CO2 + phosphatidylethanolamine (dioctadecanoyl, n-C18:0)  (cytosol)
   Genes: psd

74. glycerol-3-phosphate acyltransferase (C18:1) (G3PAT181), EC 2.3.1.15
   Glycerol 3-phosphate + cis-octadec-11-enoyl-[acyl-carrier protein] (n-C18:1) → 1-octadec-11-enoyl-sn-glycerol 3-phosphate + acyl carrier protein  (cytosol)
   Genes: plsB

75. 1-octadec-7-enoyl-sn-glycerol 3-phosphate O-acyltransferase (n-C18:1) (AGPAT181), EC 2.3.1.51
   1-octadec-11-enoyl-sn-glycerol 3-phosphate + cis-octadec-11-enoyl-[acyl-carrier protein] (n-C18:1) → acyl carrier protein + 1,2-dioctadec-11-enoyl-sn-glycerol 3-phosphate  (cytosol)
   Genes: plsC

76. CDP-diacylglycerol synthetase (n-C18:1) (DASYN181), EC 2.7.7.41
   CTP + H+ + 1,2-dioctadec-11-enoyl-sn-glycerol 3-phosphate → CDP-1,2-dioctadec-11-enoylglycerol + Diphosphate  (cytosol)
   Genes: cdsA
   Note: AMF
not sure of reversibility

77. CDP-Diacylglycerol pyrophostatase (n-C18:1) (CDAPPA181), EC 3.6.1.26
   CDP-1,2-dioctadec-11-enoylglycerol + H2O → CMP + 2 H+ + 1,2-dioctadec-11-enoyl-sn-glycerol 3-phosphate  (cytosol)
   Genes: cdh

78. Phosphatidate phosphatase (n-C18:1) (PAPA181), EC 3.1.3.4
   H2O + 1,2-dioctadec-11-enoyl-sn-glycerol 3-phosphate → 1,2-Diacyl-sn-glycerol (dioctadec-11-enoyl, n-C18:1) + Phosphate  (cytosol)
   Genes: pgpB
   Evidence: PMID 9370315, 2846511

79. diacylglycerol kinase (n-C18:1) (DAGK181), EC 2.7.1.107
   1,2-Diacyl-sn-glycerol (dioctadec-11-enoyl, n-C18:1) + ATP → ADP + H+ + 1,2-dioctadec-11-enoyl-sn-glycerol 3-phosphate  (cytosol)
   Genes: dgkA

80. Phosphatidylglycerol synthase (n-C18:1) (PGSA181), EC 2.7.8.5
   CDP-1,2-dioctadec-11-enoylglycerol + Glycerol 3-phosphate → CMP + H+ + Phosphatidylglycerophosphate (dioctadec-11-enoyl, n-C18:1)  (cytosol)
   Genes: pgsA

81. phosphatidylglycerol phosphate phosphatase (n-C18:1) (PGPP181), EC 3.1.3.27
   H2O + Phosphatidylglycerophosphate (dioctadec-11-enoyl, n-C18:1) → Phosphatidylglycerol (dioctadec-11-enoyl, n-C18:1) + Phosphate  (cytosol)
   Genes: (pgpB) or (pgpA)
   Evidence: PMID 14527277, 2846511

82. cyclopropane fatty acid synthase (Phosphatidylglycerol, n-C18:0) (CFAS180G), EC 2.1.1.79
   2 S-Adenosyl-L-methionine + Phosphatidylglycerol (dioctadec-11-enoyl, n-C18:1) → 2 S-Adenosyl-L-homocysteine + cyclopropane phosphatidylglycerol (dioctadec-11,12-cyclo-anoyl, n-C18:0 cyclo) + 2 H+  (cytosol)
   Genes: cfa
   Evidence: PMID 9409147

83. Lysophospholipase L2 (acyltransferase, 2-acyl-glycerophosphoethanolamine, n-C18:1) (LPLIPAL2ATE181)
   2-Acyl-sn-glycero-3-phosphoethanolamine (n-C18:1) + Phosphatidylglycerol (dioctadec-11-enoyl, n-C18:1) → acyl phosphatidylglycerol (n-C18:1) + sn-Glycero-3-phosphoethanolamine  (cytosol)
   Genes: pldB
   Evidence: PMID 3908447

84. Lysophospholipase L2 (acyltransferase, 2-acyl-glycerophosphoglycerol, n-C18:1) (LPLIPAL2ATG181)
   2-Acyl-sn-glycero-3-phosphoglycerol (n-C18:1) + Phosphatidylglycerol (dioctadec-11-enoyl, n-C18:1) → acyl phosphatidylglycerol (n-C18:1) + Glycerophosphoglycerol  (cytosol)
   Genes: pldB
   Evidence: PMID 3908447

85. Phosphatidylserine syntase (n-C18:1) (PSSA181), EC 2.7.8.8
   CDP-1,2-dioctadec-11-enoylglycerol + L-Serine → CMP + H+ + phosphatidylserine (dioctadec-11-enoyl, n-C18:1)  (cytosol)
   Genes: pssA
   Note: AMF - not sure of reversibility

86. Phosphatidylserine decarboxylase (n-C18:1) (PSD181), EC 4.1.1.65
   H+ + phosphatidylserine (dioctadec-11-enoyl, n-C18:1) → CO2 + phosphatidylethanolamine (dioctadec-11-enoyl, n-C18:1)  (cytosol)
   Genes: psd

87. cyclopropane fatty acid synthase (Phosphatidylethanolamine, n-C18:0) (CFAS180E), EC 2.1.1.79
   2 S-Adenosyl-L-methionine + phosphatidylethanolamine (dioctadec-11-enoyl, n-C18:1) → 2 S-Adenosyl-L-homocysteine + cyclopropane phosphatidylethanolamine (dioctadec-11,12-cyclo-anoyl, n-C18:0 cyclo) + 2 H+  (cytosol)
   Genes: cfa
   Evidence: PMID 9409147

88. Phosphatidylserine syntase (n-C14:0) (PSSA140), EC 2.7.8.8
   CDP-1,2-ditetradecanoylglycerol + L-Serine → CMP + H+ + phosphatidylserine (ditetradecanoyl, n-C14:0)  (cytosol)
   Genes: pssA
   Note: AMF - not sure of reversibility

89. Phosphatidylserine decarboxylase (n-C14:0) (PSD140), EC 4.1.1.65
   H+ + phosphatidylserine (ditetradecanoyl, n-C14:0) → CO2 + phosphatidylethanolamine (ditetradecanoyl, n-C14:0)  (cytosol)
   Genes: psd

90. Lysophospholipase L2 (acyltransferase, 2-acyl-glycerophosphoglycerol, n-C12:0) (LPLIPAL2ATG120)
   2-Acyl-sn-glycero-3-phosphoglycerol (n-C12:0) + Phosphatidylglycerol (didodecanoyl, n-C12:0) → acyl phosphatidylglycerol (n-C12:0) + Glycerophosphoglycerol  (cytosol)
   Genes: pldB
   Evidence: PMID 3908447

91. Phosphatidylserine syntase (n-C12:0) (PSSA120), EC 2.7.8.8
   CDP-1,2-didodecanoylglycerol + L-Serine → CMP + H+ + phosphatidylserine (didodecanoyl, n-C12:0)  (cytosol)
   Genes: pssA
   Note: AMF - not sure of reversibility

92. Phosphatidylserine decarboxylase (n-C12:0) (PSD120), EC 4.1.1.65
   H+ + phosphatidylserine (didodecanoyl, n-C12:0) → CO2 + phosphatidylethanolamine (didodecanoyl, n-C12:0)  (cytosol)
   Genes: psd

93. Glycerophosphodiester phosphodiesterase (Glycerophosphocholine) (GPDDA1pp), EC 3.1.4.46
   sn-Glycero-3-phosphocholine + H2O → Choline + Glycerol 3-phosphate + H+  (periplasm)
   Genes: glpQ
   Evidence: PMID 2829735

94. Glycerophosphodiester phosphodiesterase (Glycerophosphoserine) (GPDDA3), EC 3.1.4.46
   Glycerophosphoserine + H2O → Glycerol 3-phosphate + H+ + L-Serine  (cytosol)
   Genes: ugpQ
   Evidence: PMID 2842304

95. Glycerophosphodiester phosphodiesterase (Glycerophosphoserine) (GPDDA3pp), EC 3.1.4.46
   Glycerophosphoserine + H2O → Glycerol 3-phosphate + H+ + L-Serine  (periplasm)
   Genes: glpQ
   Evidence: PMID 2829735

96. Glycerophosphodiester phosphodiesterase (Glycerophosphoinositol) (GPDDA5), EC 3.1.4.46
   sn-Glycero-3-phospho-1-inositol + H2O → Glycerol 3-phosphate + H+ + myo-Inositol  (cytosol)
   Genes: ugpQ
   Evidence: PMID 2842304

97. Glycerophosphodiester phosphodiesterase (Glycerophosphoinositol) (GPDDA5pp), EC 3.1.4.46
   sn-Glycero-3-phospho-1-inositol + H2O → Glycerol 3-phosphate + H+ + myo-Inositol  (periplasm)
   Genes: glpQ
   Evidence: PMID 2829735

98. Lysophospholipase L2 (2-acylglycerophosphotidate, n-C12:0) (LPLIPAL2A120), EC 3.1.1.5
   2-dodecanoyl-sn-glycerol 3-phosphate + H2O → Dodecanoate (n-C12:0) + Glycerol 3-phosphate + 2 H+  (cytosol)
   Genes: pldB
   Evidence: PMID 3908447

99. 2-acyl-glycerophospho-ethanolamine acyltransferase (n-C12:0) (2AGPEAT120), EC 2.3.1.40
   2-Acyl-sn-glycero-3-phosphoethanolamine (n-C12:0) + ATP + Dodecanoate (n-C12:0) → AMP + phosphatidylethanolamine (didodecanoyl, n-C12:0) + Diphosphate  (cytosol)
   Genes: aas
   Evidence: PMID 8300626

100. 2-acyl-glycerophospho-glycerol acyltransferase (n-C12:0) (2AGPGAT120), EC 2.3.1.40
   2-Acyl-sn-glycero-3-phosphoglycerol (n-C12:0) + ATP + Dodecanoate (n-C12:0) → AMP + Phosphatidylglycerol (didodecanoyl, n-C12:0) + Diphosphate  (cytosol)
   Genes: aas
   Evidence: PMID 8300626

101. Lysophospholipase L2 (2-acylglycerophosphotidate, n-C14:0) (LPLIPAL2A140), EC 3.1.1.5
   2-tetradecanoyl-sn-glycerol 3-phosphate + H2O → Glycerol 3-phosphate + 2 H+ + tetradecanoate (n-C14:0)  (cytosol)
   Genes: pldB
   Evidence: PMID 3908447

102. 2-acyl-glycerophospho-ethanolamine acyltransferase (n-C14:0) (2AGPEAT140), EC 2.3.1.40
   2-Acyl-sn-glycero-3-phosphoethanolamine (n-C14:0) + ATP + tetradecanoate (n-C14:0) → AMP + phosphatidylethanolamine (ditetradecanoyl, n-C14:0) + Diphosphate  (cytosol)
   Genes: aas
   Evidence: PMID 8300626

103. 2-acyl-glycerophospho-glycerol acyltransferase (n-C14:0) (2AGPGAT140), EC 2.3.1.40
   2-Acyl-sn-glycero-3-phosphoglycerol (n-C14:0) + ATP + tetradecanoate (n-C14:0) → AMP + Phosphatidylglycerol (ditetradecanoyl, n-C14:0) + Diphosphate  (cytosol)
   Genes: aas
   Evidence: PMID 8300626

104. Lysophospholipase L2 (2-acylglycerophosphotidate, n-C14:1) (LPLIPAL2A141), EC 3.1.1.5
   2-tetradec-7-enoyl-sn-glycerol 3-phosphate + H2O → Glycerol 3-phosphate + 2 H+ + tetradecenoate (n-C14:1)  (cytosol)
   Genes: pldB
   Evidence: PMID 3908447

105. 2-acyl-glycerophospho-ethanolamine acyltransferase (n-C14:1) (2AGPEAT141), EC 2.3.1.40
   2-Acyl-sn-glycero-3-phosphoethanolamine (n-C14:1) + ATP + tetradecenoate (n-C14:1) → AMP + phosphatidylethanolamine (ditetradec-7-enoyl, n-C14:1) + Diphosphate  (cytosol)
   Genes: aas
   Evidence: PMID 8300626

106. 2-acyl-glycerophospho-glycerol acyltransferase (n-C14:1) (2AGPGAT141), EC 2.3.1.40
   2-Acyl-sn-glycero-3-phosphoglycerol (n-C14:1) + ATP + tetradecenoate (n-C14:1) → AMP + Phosphatidylglycerol (ditetradec-7-enoyl, n-C14:1) + Diphosphate  (cytosol)
   Genes: aas
   Evidence: PMID 8300626

107. Lysophospholipase L2 (2-acylglycerophosphotidate, n-C16:0) (LPLIPAL2A160), EC 3.1.1.5
   2-hexadecanoyl-sn-glycerol 3-phosphate + H2O → Glycerol 3-phosphate + 2 H+ + Hexadecanoate (n-C16:0)  (cytosol)
   Genes: pldB
   Evidence: PMID 3908447

108. 2-acyl-glycerophospho-ethanolamine acyltransferase (n-C16:0) (2AGPEAT160), EC 2.3.1.40
   2-Acyl-sn-glycero-3-phosphoethanolamine (n-C16:0) + ATP + Hexadecanoate (n-C16:0) → AMP + phosphatidylethanolamine (dihexadecanoyl, n-C16:0) + Diphosphate  (cytosol)
   Genes: aas
   Evidence: PMID 8300626

109. 2-acyl-glycerophospho-glycerol acyltransferase (n-C16:0) (2AGPGAT160), EC 2.3.1.40
   2-Acyl-sn-glycero-3-phosphoglycerol (n-C16:0) + ATP + Hexadecanoate (n-C16:0) → AMP + Phosphatidylglycerol (dihexadecanoyl, n-C16:0) + Diphosphate  (cytosol)
   Genes: aas
   Evidence: PMID 8300626

110. Lysophospholipase L2 (2-acylglycerophosphotidate, n-C16:1) (LPLIPAL2A161), EC 3.1.1.5
   2-hexadec-9-enoyl-sn-glycerol 3-phosphate + H2O → Glycerol 3-phosphate + 2 H+ + Hexadecenoate (n-C16:1)  (cytosol)
   Genes: pldB
   Evidence: PMID 3908447

111. 2-acyl-glycerophospho-ethanolamine acyltransferase (n-C16:1) (2AGPEAT161), EC 2.3.1.40
   2-Acyl-sn-glycero-3-phosphoethanolamine (n-C16:1) + ATP + Hexadecenoate (n-C16:1) → AMP + phosphatidylethanolamine (dihexadec-9enoyl, n-C16:1) + Diphosphate  (cytosol)
   Genes: aas
   Evidence: PMID 8300626

112. 2-acyl-glycerophospho-glycerol acyltransferase (n-C16:1) (2AGPGAT161), EC 2.3.1.40
   2-Acyl-sn-glycero-3-phosphoglycerol (n-C16:1) + ATP + Hexadecenoate (n-C16:1) → AMP + Phosphatidylglycerol (dihexadec-9-enoyl, n-C16:1) + Diphosphate  (cytosol)
   Genes: aas
   Evidence: PMID 8300626

113. Lysophospholipase L2 (2-acylglycerophosphotidate, n-C18:0) (LPLIPAL2A180), EC 3.1.1.5
   2-octadecanoyl-sn-glycerol 3-phosphate + H2O → Glycerol 3-phosphate + 2 H+ + octadecanoate (n-C18:0)  (cytosol)
   Genes: pldB
   Evidence: PMID 3908447

114. 2-acyl-glycerophospho-ethanolamine acyltransferase (n-C18:0) (2AGPEAT180), EC 2.3.1.40
   2-Acyl-sn-glycero-3-phosphoethanolamine (n-C18:0) + ATP + octadecanoate (n-C18:0) → AMP + phosphatidylethanolamine (dioctadecanoyl, n-C18:0) + Diphosphate  (cytosol)
   Genes: aas
   Evidence: PMID 8300626

115. 2-acyl-glycerophospho-glycerol acyltransferase (n-C18:0) (2AGPGAT180), EC 2.3.1.40
   2-Acyl-sn-glycero-3-phosphoglycerol (n-C18:0) + ATP + octadecanoate (n-C18:0) → AMP + Phosphatidylglycerol (dioctadecanoyl, n-C18:0) + Diphosphate  (cytosol)
   Genes: aas
   Evidence: PMID 8300626

116. Lysophospholipase L2 (2-acylglycerophosphotidate, n-C18:1) (LPLIPAL2A181), EC 3.1.1.5
   2-octadec-11-enoyl-sn-glycerol 3-phosphate + H2O → Glycerol 3-phosphate + 2 H+ + octadecenoate (n-C18:1)  (cytosol)
   Genes: pldB
   Evidence: PMID 3908447

117. 2-acyl-glycerophospho-ethanolamine acyltransferase (n-C18:1) (2AGPEAT181), EC 2.3.1.40
   2-Acyl-sn-glycero-3-phosphoethanolamine (n-C18:1) + ATP + octadecenoate (n-C18:1) → AMP + phosphatidylethanolamine (dioctadec-11-enoyl, n-C18:1) + Diphosphate  (cytosol)
   Genes: aas
   Evidence: PMID 8300626

118. 2-acyl-glycerophospho-glycerol acyltransferase (n-C18:1) (2AGPGAT181), EC 2.3.1.40
   2-Acyl-sn-glycero-3-phosphoglycerol (n-C18:1) + ATP + octadecenoate (n-C18:1) → AMP + Phosphatidylglycerol (dioctadec-11-enoyl, n-C18:1) + Diphosphate  (cytosol)
   Genes: aas
   Evidence: PMID 8300626